Starch and sucrose metabolism in Lancefieldella rimae ATCC 49626
Subsystem of 553184.4 (emmamglass/ProbioticsAndWomensHealth), a genome-scale metabolic model of Lancefieldella rimae ATCC 49626. It holds 15 reactions and 21 genes.
The model file names no subsystems; reactions are grouped by the subsystem or pathway that their identifiers have in BiGG, VMH, KEGG or MetaCyc, so a group may be only a fragment of its pathway.
Identifiers like apv:Apar_1048 are KEGG genes, often of other species, which seem to stand in for this genome's matching genes.

1. Adenosine Diphosphate Glucose Pyrophosphorylase, EC 2.7.7.27
   ATP + Glucose-1-phosphate -> ADPglucose + PPi  (cytosol)
   Genes: apv:Apar_1048 or apv:Apar_1049

2. R06212, EC 2.7.1.69
   Sucrose + Protein N-pros-phosphohistidine <-> 6-Phosphosucrose + Protein histidine  (cytosol)
   Genes: ols:Olsu_0435

3. Beta-Fructofuranosidase, EC 3.2.1.26
   H2O + 6-Phosphosucrose <-> D-glucose-6-phosphate + D-Fructose  (cytosol)
   Genes: ols:Olsu_0433 or kpj:N559_3834 or olo:ADJ70_07430

4. rxn11965, EC 2.7.1.69
   TRHL + Protein N-pros-phosphohistidine <-> Trehalose 6-phosphate + Protein histidine  (cytosol)
   Genes: apv:Apar_0904 or apv:Apar_1335 or apv:Apar_1077

5. Alpha,Alpha-Trehalose-6-Phosphate Phosphoglucohydrolase, EC 3.2.1.122
   H2O + Trehalose 6-phosphate <-> ALPHA-D-GLUCOSE + 6-O-phosphonato-alpha-D-glucopyranose  (cytosol)
   Genes: apv:Apar_1336

6. R06088, EC 3.2.1.20, 3.2.1.26, 3.2.1.48
   H2O + Sucrose <-> ALPHA-D-GLUCOSE + FRUCTOSE  (cytosol)
   Genes: ols:Olsu_0433 or kpj:N559_3834 or dor:Desor_2280 or olo:ADJ70_07430

7. maltose glucohydrolase, EC 3.2.1.20
   H2O + Maltose <-> 2 ALPHA-D-GLUCOSE  (cytosol)
   Genes: dor:Desor_2280

8. Hexokinase, EC 2.7.1.1, 2.7.1.4
   FRUCTOSE + ATP <-> ADP + H+ + 6-O-phosphonato-beta-D-fructofuranose  (cytosol)
   Genes: olo:ADJ70_07440 or cbol:CGC65_14115

9. Protein-N(pai)-phosphohistidine:sugar N(pai)-phosphotransferase, EC 2.7.1.69
   Maltose + Protein N-pros-phosphohistidine <-> maltose-6-phosphate + Protein histidine  (cytosol)
   Genes: apv:Apar_0904 or apv:Apar_1077

10. beta-D-Glucose 1-phosphate 1,6-phosphomutase, EC 5.4.2.6
   beta-D-Glucose 1-phosphate <-> beta-D-Glucose 6-phosphate  (cytosol)
   Genes: aarg:Aargi30884_05980 or cdy:F3K33_08785

11. 1,4-alpha-D-Glucan:orthophosphate alpha-D-glucosyltransferase, EC 2.4.1.1
   Amylose + Glucose-1-phosphate <-> Starch + Phosphate  (cytosol)
   Genes: apv:Apar_1050 or caer:CSV91_06795 or apv:Apar_0608

12. D-Glucoside glucohydrolase, EC 3.2.1.21
   D-Glucoside + H2O <-> ROH + D-Glucose  (cytosol)
   Genes: now:GBF35_11770

13. Cellobiose Glucohydrolase, EC 3.2.1.21
   CELB + H2O <-> 2 beta-D-Glucose  (cytosol)
   Genes: now:GBF35_11770

14. UDP glucuronic epimerase, EC 5.1.3.6
   UDPglucuronate <-> UDPgalacturonate  (cytosol)
   Genes: deo:CAY53_10930

15. Udp-Glucuronate Decarboxylase, EC 4.1.1.35
   H+ + UDPglucuronate -> UDP-xylose + CO2  (cytosol)
   Genes: syp:SYNPCC7002_A2339

Genes: apv:Apar_1048, apv:Apar_1049, olo:ADJ70_07440, cbol:CGC65_14115, ols:Olsu_0435, ols:Olsu_0433, kpj:N559_3834, olo:ADJ70_07430, dor:Desor_2280, aarg:Aargi30884_05980, cdy:F3K33_08785, apv:Apar_1050, caer:CSV91_06795, apv:Apar_0608, apv:Apar_0904, apv:Apar_1335, apv:Apar_1077, now:GBF35_11770, deo:CAY53_10930, apv:Apar_1336, syp:SYNPCC7002_A2339